A KEGG organism pathway
Organism: Pseudomonas wenzhouensis (Prokaryotes > Bacteria > other Gammaproteobacteria > Pseudomonas) (part 2 of 2)
The steps and any description are KEGG's general ones. This genome's genes are matched to them by orthology.

## Further reactions
  L-Glutamate <=> 2-Oxoglutarate. L-Glutamate + NAD+ + H2O <=> 2-Oxoglutarate + Ammonia + NADH + H+ (R00243, EC 1.4.1.2). Catalysed by glutamate dehydrogenase: J7655_07910.
  2-Oxoglutarate <=> Succinyl-CoA. 2-Oxoglutarate + CoA + NAD+ <=> Succinyl-CoA + CO2 + NADH + H+ (R08549, EC 1.2.1.105). Catalysed by 2-oxoglutarate dehydrogenase E1 component: J7655_11640; dihydrolipoyl dehydrogenase: lpdA; 2-oxoglutarate dehydrogenase E2 component (dihydrolipoamide succinyltransferase): odhB (J7655_11635).
  4-Aminobutanoate <=> Succinate semialdehyde. 4-Aminobutanoate + 2-Oxoglutarate <=> Succinate semialdehyde + L-Glutamate (R01648, EC 2.6.1.19). Catalysed by 5-aminovalerate/4-aminobutyrate aminotransferase: gabT.
  4-Aminobutanoate <=> Succinate semialdehyde. 4-Aminobutanoate + Pyruvate <=> Succinate semialdehyde + L-Alanine (R10178, EC 2.6.1.96). Catalysed by 4-aminobutyrate---pyruvate transaminase: J7655_09250.
  L-Glutamate <=> L-Glutamyl-tRNA(Glu). tRNA(Glu) + L-Glutamate + ATP <=> L-Glutamyl-tRNA(Glu) + Diphosphate + AMP (R05578, EC 6.1.1.17). Catalysed by glutamyl-tRNA synthetase: J7655_12765.
  L-Glutamyl-tRNA(Glu) <=> (S)-4-Amino-5-oxopentanoate. L-Glutamyl-tRNA(Glu) + NADPH + H+ <=> (S)-4-Amino-5-oxopentanoate + tRNA(Glu) + NADP+ (R04109, EC 1.2.1.70). Catalysed by glutamyl-tRNA reductase: J7655_04805.
  (S)-4-Amino-5-oxopentanoate <=> 5-Aminolevulinate. 5-Aminolevulinate <=> (S)-4-Amino-5-oxopentanoate (R02272, EC 5.4.3.8). Catalysed by glutamate-1-semialdehyde 2,1-aminomutase: J7655_01115, hemL (J7655_17175).
  5-Aminolevulinate <=> Porphobilinogen. 2 5-Aminolevulinate <=> Porphobilinogen + 2 H2O (R00036, EC 4.2.1.24). Catalysed by porphobilinogen synthase: hemB (J7655_01805).
  Porphobilinogen <=> Hydroxymethylbilane. 4 Porphobilinogen + H2O <=> Hydroxymethylbilane + 4 Ammonia (R00084, EC 2.5.1.61). Catalysed by hydroxymethylbilane synthase: hemC (J7655_01710).
  Hydroxymethylbilane <=> Uroporphyrinogen III. Hydroxymethylbilane <=> Uroporphyrinogen III + H2O (R03165, EC 4.2.1.75). Catalysed by uroporphyrinogen-III synthase: J7655_01715.
  Uroporphyrinogen III <=> Precorrin 2. 2 S-Adenosyl-L-methionine + Uroporphyrinogen III <=> 2 S-Adenosyl-L-homocysteine + Precorrin 2 (R03194, EC 2.1.1.107). Catalysed by uroporphyrin-III C-methyltransferase / precorrin-2 dehydrogenase / sirohydrochlorin ferrochelatase: cobA (J7655_11130); uroporphyrin-III C-methyltransferase: cobA (J7655_10475); uroporphyrin-III C-methyltransferase: J7655_01720.
  Precorrin 2 <=> Sirohydrochlorin. Precorrin 2 + NAD+ <=> Sirohydrochlorin + NADH + H+ (R03947, EC 1.3.1.76). Catalysed by uroporphyrin-III C-methyltransferase / precorrin-2 dehydrogenase / sirohydrochlorin ferrochelatase: cobA.
  Isocitrate <=> Glyoxylate. Isocitrate <=> Succinate + Glyoxylate (R00479, EC 4.1.3.1). Catalysed by isocitrate/methylisocitrate lyase: J7655_11250.
  3-Phospho-D-glycerate <=> 3-Phosphonooxypyruvate. 3-Phospho-D-glycerate + NAD+ <=> 3-Phosphonooxypyruvate + NADH + H+ (R01513, EC 1.1.1.95). Catalysed by D-3-phosphoglycerate dehydrogenase / 2-oxoglutarate reductase: J7655_05145, serA (J7655_20040).
  Glycerone phosphate <=> Methylglyoxal. Glycerone phosphate <=> Methylglyoxal + Orthophosphate (R01016, EC 4.2.3.3). Catalysed by methylglyoxal synthase: J7655_06220.
  D-Ribose 5-phosphate <=> 5-Phospho-alpha-D-ribose 1-diphosphate. ATP + D-Ribose 5-phosphate <=> AMP + 5-Phospho-alpha-D-ribose 1-diphosphate (R01049, EC 2.7.6.1). Catalysed by ribose-phosphate pyrophosphokinase: J7655_04775.
  Glutaconyl-1-CoA <=> Crotonoyl-CoA. Glutaconyl-1-CoA <=> Crotonoyl-CoA + CO2 (R03028, EC 1.3.8.6, 7.2.4.5). Catalysed by carboxybiotin decarboxylase: J7655_13545.
  L-Serine <=> O-Acetyl-L-serine. L-Serine + Acetyl-CoA <=> O-Acetyl-L-serine + CoA (R00586, EC 2.3.1.30). Catalysed by serine O-acetyltransferase: cysE (J7655_15785).
  Hydrogen sulfide + O-Acetyl-L-serine <=> Acetate + L-Cysteine. O-Acetyl-L-serine + Hydrogen sulfide <=> L-Cysteine + Acetate (R00897, EC 2.5.1.47). Catalysed by cysteine synthase: cysK (J7655_12785).
  L-Serine <=> 5,10-Methylenetetrahydromethanopterin. L-Serine + 5,6,7,8-Tetrahydromethanopterin <=> 5,10-Methylenetetrahydromethanopterin + Glycine + H2O (R09099, EC 2.1.2.1). Catalysed by glycine hydroxymethyltransferase: J7655_03725, J7655_06370, J7655_19545.
  2-Phospho-D-glycerate <=> 3-Phospho-D-glycerate (R01518, EC 5.4.2.12). Catalysed by 2,3-bisphosphoglycerate-independent phosphoglycerate mutase: J7655_20135.
  alpha-D-Glucose 6-phosphate <=> beta-D-Fructose 6-phosphate (R02740, EC 5.3.1.9). Catalysed by glucose-6-phosphate isomerase: pgi.
  Toluate <=> cis-1,2-Dihydroxy-4-methylcyclohexa-3,5-diene-1-carboxylate. Toluate + Oxygen + NADPH + H+ <=> cis-1,2-Dihydroxy-4-methylcyclohexa-3,5-diene-1-carboxylate + NADP+ (R05291, EC 1.14.12.-). Catalysed by benzoate/toluate 1,2-dioxygenase subunit alpha: benA; benzoate/toluate 1,2-dioxygenase subunit beta: benB; benzoate/toluate 1,2-dioxygenase reductase component: J7655_17890.
  cis-1,2-Dihydroxy-4-methylcyclohexa-3,5-diene-1-carboxylate <=> 4-Methylcatechol. cis-1,2-Dihydroxy-4-methylcyclohexa-3,5-diene-1-carboxylate + NADP+ <=> 4-Methylcatechol + CO2 + NADPH + H+ (R05293, EC 1.3.1.67). Catalysed by dihydroxycyclohexadiene carboxylate dehydrogenase: J7655_17885.
  Homogentisate <=> 4-Maleylacetoacetate. Homogentisate + Oxygen <=> 4-Maleylacetoacetate (R02519, EC 1.13.11.5). Catalysed by homogentisate 1,2-dioxygenase: J7655_13410.
  4-Maleylacetoacetate <=> 4-Fumarylacetoacetate (R03181, EC 5.2.1.2). Catalysed by maleylacetoacetate isomerase: maiA (J7655_13400).
  4-Hydroxybenzoate <=> Phenol. 4-Hydroxybenzoate <=> Phenol + CO2 (R01238, EC 4.1.1.61). Catalysed by flavin prenyltransferase: ubiX (J7655_17695).
  3,4-Dihydroxybenzoate <=> 3-Carboxy-cis,cis-muconate. 3,4-Dihydroxybenzoate + Oxygen <=> 3-Carboxy-cis,cis-muconate (R01631, EC 1.13.11.3). Catalysed by protocatechuate 3,4-dioxygenase, alpha subunit: pcaG (J7655_17925); protocatechuate 3,4-dioxygenase, beta subunit: pcaH (J7655_17930).
  4-Hydroxybenzoate <=> 4-Hydroxybenzoyl-CoA. 4-Hydroxybenzoyl-CoA + H2O <=> 4-Hydroxybenzoate + CoA (R01301, EC 3.1.2.23). Catalysed by 4-hydroxybenzoyl-CoA thioesterase: ybgC (J7655_06050).
  Benzoate <=> (1R,6S)-1,6-Dihydroxycyclohexa-2,4-diene-1-carboxylate. Benzoate + NADPH + H+ + Oxygen <=> (1R,6S)-1,6-Dihydroxycyclohexa-2,4-diene-1-carboxylate + NADP+ (R05622, EC 1.14.12.10). Catalysed by benzoate/toluate 1,2-dioxygenase subunit alpha: benA; benzoate/toluate 1,2-dioxygenase subunit beta: benB; benzoate/toluate 1,2-dioxygenase reductase component: J7655_17890.
  Formaldehyde <=> Formate. Formaldehyde + NAD+ + H2O <=> Formate + NADH + H+ (R00604, EC 1.2.1.46). Catalysed by glutathione-independent formaldehyde dehydrogenase: fdhA (J7655_19510).
  S-(Hydroxymethyl)glutathione <=> S-Formylglutathione. S-(Hydroxymethyl)glutathione + NAD+ <=> S-Formylglutathione + NADH + H+ (R06983, EC 1.1.1.284). Catalysed by S-(hydroxymethyl)glutathione dehydrogenase / alcohol dehydrogenase: J7655_07405.
  S-Formylglutathione <=> Formate. S-Formylglutathione + H2O <=> Formate + Glutathione (R00527, EC 3.1.2.12). Catalysed by S-formylglutathione hydrolase: fghA (J7655_07410).
  L-Aspartate 4-semialdehyde <=> (2S,4S)-4-Hydroxy-2,3,4,5-tetrahydrodipicolinate. L-Aspartate 4-semialdehyde + Pyruvate <=> (2S,4S)-4-Hydroxy-2,3,4,5-tetrahydrodipicolinate + H2O (R10147, EC 4.3.3.7). Catalysed by 4-hydroxy-tetrahydrodipicolinate synthase: J7655_07935.
  3-Hydroxypimeloyl-CoA <=> 3-Oxopimeloyl-CoA. 3-Hydroxypimeloyl-CoA + NAD+ <=> 3-Oxopimeloyl-CoA + NADH + H+ (R05305, EC 1.1.1.35). Catalysed by 3-hydroxyacyl-CoA dehydrogenase / enoyl-CoA hydratase / 3-hydroxybutyryl-CoA epimerase: J7655_12040; 3-hydroxyacyl-CoA dehydrogenase / enoyl-CoA hydratase / 3-hydroxybutyryl-CoA epimerase / enoyl-CoA isomerase: fadB.
  3-Oxopimeloyl-CoA <=> Glutaryl-CoA. 3-Oxopimeloyl-CoA + CoA <=> Glutaryl-CoA + Acetyl-CoA (R05586, EC 2.3.1.16). Catalysed by acetyl-CoA acyltransferase: J7655_06605, fadA.
  Xanthine <=> Urate. Xanthine + NAD+ + H2O <=> Urate + NADH + H+ (R02103, EC 1.17.1.4). Catalysed by xanthine dehydrogenase small subunit: xdhA (J7655_09065); xanthine dehydrogenase large subunit: xdhB (J7655_09060).
  5-Hydroxyisourate <=> 5-Hydroxy-2-oxo-4-ureido-2,5-dihydro-1H-imidazole-5-carboxylate. 5-Hydroxyisourate + H2O <=> 5-Hydroxy-2-oxo-4-ureido-2,5-dihydro-1H-imidazole-5-carboxylate (R06601, EC 3.5.2.17). Catalysed by 5-hydroxyisourate hydrolase: uraH (J7655_09035), uraH (J7655_10935).
  (S)-Allantoin <=> Allantoate. (S)-Allantoin + H2O <=> Allantoate (R02425, EC 3.5.2.5). Catalysed by allantoinase: puuE (J7655_09030).
  Urea <=> HCO3- + Ammonia. Urea + 2 H2O <=> HCO3- + 2 Ammonia (R13420, EC 3.5.1.5). Catalysed by urease subunit alpha: ureC (J7655_03425); urease subunit beta: J7655_03430; urease subunit gamma: ureA (J7655_03440).
  Ammonia <=> L-Glutamine. ATP + L-Glutamate + Ammonia <=> ADP + Orthophosphate + L-Glutamine (R00253, EC 6.3.1.2). Catalysed by glutamine synthetase: J7655_01110, J7655_02005, J7655_02010, J7655_12215, glnA (J7655_19590), J7655_20480.
  (S)-Ureidoglycine <=> (S)-Ureidoglycolate. (S)-Ureidoglycine + H2O <=> (S)-Ureidoglycolate + Ammonia (R05554, EC 3.5.3.26). Catalysed by (S)-ureidoglycine aminohydrolase: J7655_06305.
  Acrylic acid <=> Propenoyl-CoA. Acetyl-CoA + Acrylic acid <=> Acetate + Propenoyl-CoA (R05509, EC 2.8.3.12). Catalysed by glutaconate CoA-transferase, subunit A: J7655_17850; glutaconate CoA-transferase, subunit B: J7655_17845.
  Acrylic acid <=> Acrylamide. Acrylic acid + Ammonia <=> Acrylamide + H2O (R05551, EC 3.5.1.4). Catalysed by amidase: J7655_13685.
  3'-Phosphoadenylyl sulfate <=> Adenylyl sulfate. 3'-Phosphoadenylyl sulfate + H2O <=> Adenylyl sulfate + Orthophosphate (R00508, EC 3.1.3.7). Catalysed by 3'(2'), 5'-bisphosphate nucleotidase: cysQ (J7655_02230).
  O-Succinyl-L-homoserine + Hydrogen sulfide <=> L-Homocysteine + Succinate (R01288, EC 2.5.1.48, 2.5.1.-). Catalysed by cystathionine gamma-synthase: J7655_10915; O-succinylhomoserine sulfhydrylase: J7655_12490.
  Hydrogen sulfide <=> Polysulfide. n Hydrogen sulfide + n Quinone <=> Polysulfide + n Hydroquinone (R10152, EC 1.8.5.4). Catalysed by sulfide:quinone oxidoreductase: J7655_13180.
  Thiosulfate <=> Sulfite. Thiosulfate + Cyanide ion <=> Sulfite + Thiocyanate (R01931, EC 2.8.1.1). Catalysed by thiosulfate/3-mercaptopyruvate sulfurtransferase: J7655_03125, J7655_10885, J7655_12880; thiosulfate sulfurtransferase: glpE (J7655_18730); thiosulfate sulfurtransferase: J7655_12050.
  Carbamoyl phosphate <=> Ammonia + CO2. ATP + Ammonia + HCO3- <=> ADP + Carbamoyl phosphate + H2O (R00150, EC 2.7.2.2). Catalysed by carbamate kinase: arcC (J7655_04970).
  D-Glucose 1-phosphate <=> UDP-glucose. UTP + D-Glucose 1-phosphate <=> Diphosphate + UDP-glucose (R00289, EC 2.7.7.9). Catalysed by UTP--glucose-1-phosphate uridylyltransferase: galU (J7655_10845).
  UDP-glucose <=> UDP-glucuronate. UDP-glucose + H2O + 2 NAD+ <=> UDP-glucuronate + 2 NADH + 2 H+ (R00286, EC 1.1.1.22). Catalysed by UDPglucose 6-dehydrogenase: J7655_08245, J7655_10850.
  O-Phospho-L-serine <=> L-Serine. O-Phospho-L-serine + H2O <=> L-Serine + Orthophosphate (R00582, EC 3.1.3.3). Catalysed by phosphoserine phosphatase: serB (J7655_03105); phosphoserine / homoserine phosphotransferase: thrH (J7655_10380).
  (R)-Lactate <=> Pyruvate. (R)-Lactate + NAD+ <=> Pyruvate + NADH + H+ (R00704, EC 1.1.1.28). Catalysed by D-lactate dehydrogenase (quinone): dld (J7655_16735); D-lactate dehydrogenase: J7655_13065.
  Ethanol <=> Acetaldehyde. Ethanol + NADP+ <=> Acetaldehyde + NADPH + H+ (R00746, EC 1.1.1.2). Catalysed by alcohol/geraniol dehydrogenase (NADP+): J7655_19190.
  Ethanol <=> Acetaldehyde. Ethanol + NAD+ <=> Acetaldehyde + NADH + H+ (R00754, EC 1.1.1.1). Catalysed by S-(hydroxymethyl)glutathione dehydrogenase / alcohol dehydrogenase: J7655_07405; alcohol dehydrogenase, propanol-preferring: adhP (J7655_01005); alcohol / (R,R)-butanediol / aldehyde dehydrogenase: J7655_19695.
  D-Fructose 1-phosphate <=> Glycerone phosphate. D-Fructose 1-phosphate <=> Glycerone phosphate + D-Glyceraldehyde (R02568, EC 4.1.2.13). Catalysed by fructose-bisphosphate aldolase, class II: fba.
  alpha-D-Glucose <=> beta-D-Glucose (R01602, EC 5.1.3.3). Catalysed by aldose 1-epimerase: J7655_15160.
  beta-D-Glucose <=> beta-D-Glucose 6-phosphate. ATP + beta-D-Glucose <=> ADP + beta-D-Glucose 6-phosphate (R01600, EC 2.7.1.2). Catalysed by glucokinase: J7655_07035.
  alpha-D-Glucose <=> alpha-D-Glucose 6-phosphate. ATP + alpha-D-Glucose <=> ADP + alpha-D-Glucose 6-phosphate (R01786, EC 2.7.1.2). Catalysed by glucokinase: J7655_07035.
  D-Glucose 1-phosphate <=> alpha-D-Glucose 6-phosphate (R00959, EC 5.4.2.2). Catalysed by phosphomannomutase / phosphoglucomutase: algC (J7655_20535).
  Butanoyl-CoA <=> Crotonoyl-CoA. Butanoyl-CoA + FAD <=> FADH2 + Crotonoyl-CoA (R01175, EC 1.3.8.1). Catalysed by butyryl-CoA dehydrogenase: J7655_10260.
  Pyridoxamine <=> Pyridoxal. Pyridoxamine + H2O + Oxygen <=> Pyridoxal + Ammonia + Hydrogen peroxide (R01710, EC 1.4.3.5). Catalysed by pyridoxamine 5'-phosphate oxidase: pdxH (J7655_14520).
  Pyridoxine <=> Pyridoxal. Pyridoxine + Oxygen <=> Pyridoxal + Hydrogen peroxide (R01711, EC 1.4.3.5). Catalysed by pyridoxamine 5'-phosphate oxidase: pdxH.
  L-Homoserine <=> O-Phospho-L-homoserine. ATP + L-Homoserine <=> ADP + O-Phospho-L-homoserine (R01771, EC 2.7.1.39). Catalysed by phosphoserine / homoserine phosphotransferase: thrH; homoserine kinase type II: J7655_01215.
  O-Phospho-L-homoserine <=> L-Threonine. O-Phospho-L-homoserine + H2O <=> L-Threonine + Orthophosphate (R01466, EC 4.2.3.1). Catalysed by threonine synthase: J7655_15505.
  L-Threonine <=> Glycine. L-Threonine <=> Glycine + Acetaldehyde (R00751, EC 4.1.2.48). Catalysed by threonine aldolase: ltaE (J7655_13620), J7655_19555.
  L-Homoserine <=> L-Aspartate 4-semialdehyde. L-Homoserine + NAD+ <=> L-Aspartate 4-semialdehyde + NADH + H+ (R01773, EC 1.1.1.3). Catalysed by homoserine dehydrogenase: J7655_15510.
  L-Homoserine <=> L-Aspartate 4-semialdehyde. L-Homoserine + NADP+ <=> L-Aspartate 4-semialdehyde + NADPH + H+ (R01775, EC 1.1.1.3). Catalysed by homoserine dehydrogenase: J7655_15510.
  L-Homoserine <=> O-Succinyl-L-homoserine. Succinyl-CoA + L-Homoserine <=> CoA + O-Succinyl-L-homoserine (R01777, EC 2.3.1.46). Catalysed by homoserine O-acetyltransferase/O-succinyltransferase: J7655_19665.
  N-Succinyl-LL-2,6-diaminoheptanedioate <=> LL-2,6-Diaminoheptanedioate. N-Succinyl-LL-2,6-diaminoheptanedioate + H2O <=> Succinate + LL-2,6-Diaminoheptanedioate (R02734, EC 3.5.1.18). Catalysed by succinyl-diaminopimelate desuccinylase: dapE (J7655_07220).
  LL-2,6-Diaminoheptanedioate <=> meso-2,6-Diaminoheptanedioate (R02735, EC 5.1.1.7). Catalysed by diaminopimelate epimerase: dapF (J7655_01635).
  meso-2,6-Diaminoheptanedioate <=> L-Lysine. meso-2,6-Diaminoheptanedioate <=> L-Lysine + CO2 (R00451, EC 4.1.1.20). Catalysed by diaminopimelate decarboxylase: lysA (J7655_01640).
  D-Fructose <=> D-Fructose 1-phosphate. Protein N(pi)-phospho-L-histidine + D-Fructose <=> Protein histidine + D-Fructose 1-phosphate (R03232, EC 2.7.1.202). Catalysed by fructose PTS system EIIBC or EIIC component: J7655_03785.
  2-Carboxy-2,5-dihydro-5-oxofuran-2-acetate <=> 3-Carboxy-cis,cis-muconate (R03307, EC 5.5.1.2). Catalysed by 3-carboxy-cis,cis-muconate cycloisomerase: J7655_17835.
  2-Carboxy-2,5-dihydro-5-oxofuran-2-acetate <=> 2-Oxo-2,3-dihydrofuran-5-acetate. 2-Carboxy-2,5-dihydro-5-oxofuran-2-acetate <=> 2-Oxo-2,3-dihydrofuran-5-acetate + CO2 (R03470, EC 4.1.1.44). Catalysed by 4-carboxymuconolactone decarboxylase: J7655_03995, pcaC (J7655_17825).
  Geraniol <=> Geranial. Geraniol + NADP+ <=> Geranial + NADPH + H+ (R03581, EC 1.1.1.183). Catalysed by alcohol/geraniol dehydrogenase (NADP+): J7655_19190.
  Geranoyl-CoA <=> 3-(4-Methylpent-3-en-1-yl)pent-2-enedioyl-CoA. ATP + Geranoyl-CoA + HCO3- <=> ADP + Orthophosphate + 3-(4-Methylpent-3-en-1-yl)pent-2-enedioyl-CoA (R03494, EC 6.4.1.5). Catalysed by geranyl-CoA carboxylase alpha subunit: J7655_12410; geranyl-CoA carboxylase beta subunit: atuC (J7655_12395).
  3-(4-Methylpent-3-en-1-yl)pent-2-enedioyl-CoA <=> 3-Hydroxy-3-(4-methylpent-3-en-1-yl)glutaryl-CoA. 3-Hydroxy-3-(4-methylpent-3-en-1-yl)glutaryl-CoA <=> 3-(4-Methylpent-3-en-1-yl)pent-2-enedioyl-CoA + H2O (R03493, EC 4.2.1.57). Catalysed by isohexenylglutaconyl-CoA hydratase: atuE (J7655_12405).
  3-Hydroxy-3-(4-methylpent-3-en-1-yl)glutaryl-CoA <=> 7-Methyl-3-oxo-6-octenoyl-CoA. 3-Hydroxy-3-(4-methylpent-3-en-1-yl)glutaryl-CoA <=> 7-Methyl-3-oxo-6-octenoyl-CoA + Acetate (R08090, EC 4.1.3.4). Catalysed by hydroxymethylglutaryl-CoA lyase: J7655_10215.
  7-Methyl-3-oxo-6-octenoyl-CoA <=> 5-Methylhex-4-enoyl-CoA + Acetyl-CoA. 7-Methyl-3-oxo-6-octenoyl-CoA + CoA <=> 5-Methylhex-4-enoyl-CoA + Acetyl-CoA (R08091, EC 2.3.1.16). Catalysed by acetyl-CoA acyltransferase: J7655_06605, fadA.
  (2E)-5-Methylhexa-2,4-dienoyl-CoA <=> 3-Hydroxy-5-methylhex-4-enoyl-CoA. (2E)-5-Methylhexa-2,4-dienoyl-CoA + H2O <=> 3-Hydroxy-5-methylhex-4-enoyl-CoA (R08093, EC 4.2.1.17). Catalysed by 3-hydroxyacyl-CoA dehydrogenase / enoyl-CoA hydratase / 3-hydroxybutyryl-CoA epimerase: J7655_12040; 3-hydroxyacyl-CoA dehydrogenase / enoyl-CoA hydratase / 3-hydroxybutyryl-CoA epimerase / enoyl-CoA isomerase: fadB.
  3-Hydroxy-5-methylhex-4-enoyl-CoA <=> 5-Methyl-3-oxo-4-hexenoyl-CoA. 3-Hydroxy-5-methylhex-4-enoyl-CoA + NAD+ <=> 5-Methyl-3-oxo-4-hexenoyl-CoA + NADH + H+ (R08094, EC 1.1.1.35). Catalysed by 3-hydroxyacyl-CoA dehydrogenase / enoyl-CoA hydratase / 3-hydroxybutyryl-CoA epimerase: J7655_12040; 3-hydroxyacyl-CoA dehydrogenase / enoyl-CoA hydratase / 3-hydroxybutyryl-CoA epimerase / enoyl-CoA isomerase: fadB.
  5-Methyl-3-oxo-4-hexenoyl-CoA <=> 3-Methylcrotonyl-CoA. 5-Methyl-3-oxo-4-hexenoyl-CoA + CoA <=> 3-Methylcrotonyl-CoA + Acetyl-CoA (R08095, EC 2.3.1.16). Catalysed by acetyl-CoA acyltransferase: J7655_06605, fadA.
  O-Phospho-L-serine <=> 3-Phosphonooxypyruvate. O-Phospho-L-serine + 2-Oxoglutarate <=> 3-Phosphonooxypyruvate + L-Glutamate (R04173, EC 2.6.1.52). Catalysed by phosphoserine aminotransferase: serC (J7655_08155).
  2,3,4,5-Tetrahydrodipicolinate <=> (2S,4S)-4-Hydroxy-2,3,4,5-tetrahydrodipicolinate. 2,3,4,5-Tetrahydrodipicolinate + NAD+ + H2O <=> (2S,4S)-4-Hydroxy-2,3,4,5-tetrahydrodipicolinate + NADH + H+ (R04198, EC 1.17.1.8). Catalysed by 4-hydroxy-tetrahydrodipicolinate reductase: dapB (J7655_16665).
  2,3,4,5-Tetrahydrodipicolinate <=> (2S,4S)-4-Hydroxy-2,3,4,5-tetrahydrodipicolinate. 2,3,4,5-Tetrahydrodipicolinate + NADP+ + H2O <=> (2S,4S)-4-Hydroxy-2,3,4,5-tetrahydrodipicolinate + NADPH + H+ (R04199, EC 1.17.1.8). Catalysed by 4-hydroxy-tetrahydrodipicolinate reductase: dapB.
  3-Chloro-cis,cis-muconate <=> Protoanemonin. 3-Chloro-cis,cis-muconate <=> Protoanemonin + Hydrochloric acid + CO2 (R05390, EC 5.5.1.1). Catalysed by muconate cycloisomerase: J7655_17875.
  2,3,4,5-Tetrahydrodipicolinate <=> N-Succinyl-2-L-amino-6-oxoheptanedioate. Succinyl-CoA + 2,3,4,5-Tetrahydrodipicolinate + H2O <=> CoA + N-Succinyl-2-L-amino-6-oxoheptanedioate (R04365, EC 2.3.1.117). Catalysed by 2,3,4,5-tetrahydropyridine-2,6-dicarboxylate N-succinyltransferase: dapD (J7655_07250).
  N-Succinyl-LL-2,6-diaminoheptanedioate <=> N-Succinyl-2-L-amino-6-oxoheptanedioate. N-Succinyl-LL-2,6-diaminoheptanedioate + 2-Oxoglutarate <=> N-Succinyl-2-L-amino-6-oxoheptanedioate + L-Glutamate (R04475, EC 2.6.1.17). Catalysed by N-succinyldiaminopimelate aminotransferase: dapC (J7655_07260).
  Ethanol <=> Acetaldehyde. Ethanol + 2 Ferricytochrome c <=> 2 Ferrocytochrome c + Acetaldehyde + 2 H+ (R05198, EC 1.1.2.8). Catalysed by alcohol dehydrogenase (cytochrome c): exaA (J7655_09605), J7655_09645.
  2-Chloroethanol <=> Chloroacetaldehyde. 2-Chloroethanol + 2 Ferricytochrome c <=> Chloroacetaldehyde + 2 Ferrocytochrome c + 2 H+ (R05285, EC 1.1.2.8). Catalysed by alcohol dehydrogenase (cytochrome c): exaA, J7655_09645.
  Chloroacetaldehyde <=> Chloroacetic acid. Chloroacetaldehyde + NAD+ + H2O <=> Chloroacetic acid + NADH + H+ (R05286, EC 1.2.1.3). Catalysed by aldehyde dehydrogenase (NAD+): J7655_09480.
  4-Methylmuconolactone <=> 3-Methyl-cis,cis-hexadienedioate (R05300, EC 5.5.1.1). Catalysed by muconate cycloisomerase: J7655_17875.
  trans-3-Chloro-2-propene-1-ol <=> trans-3-Chloroallyl aldehyde. trans-3-Chloro-2-propene-1-ol + NAD+ <=> trans-3-Chloroallyl aldehyde + NADH + H+ (R05233, EC 1.1.1.1). Catalysed by S-(hydroxymethyl)glutathione dehydrogenase / alcohol dehydrogenase: J7655_07405; alcohol dehydrogenase, propanol-preferring: adhP.
  trans-3-Chloroallyl aldehyde <=> trans-3-Chloroacrylic acid. trans-3-Chloroallyl aldehyde + H2O <=> trans-3-Chloroacrylic acid + 2 H+ (R05237, EC 1.2.1.3). Catalysed by aldehyde dehydrogenase (NAD+): J7655_09480.
  cis-3-Chloro-2-propene-1-ol <=> cis-3-Chloroallyl aldehyde. cis-3-Chloro-2-propene-1-ol + NAD+ <=> cis-3-Chloroallyl aldehyde + NADH + H+ (R05234, EC 1.1.1.1). Catalysed by S-(hydroxymethyl)glutathione dehydrogenase / alcohol dehydrogenase: J7655_07405; alcohol dehydrogenase, propanol-preferring: adhP.
  cis-3-Chloroallyl aldehyde <=> cis-3-Chloroacrylic acid. cis-3-Chloroallyl aldehyde + H2O <=> cis-3-Chloroacrylic acid + 2 H+ (R05238, EC 1.2.1.3). Catalysed by aldehyde dehydrogenase (NAD+): J7655_09480.
  Benzoylacetyl-CoA <=> Benzoyl-CoA. Benzoylacetyl-CoA + CoA <=> Benzoyl-CoA + Acetyl-CoA (R05506, EC 2.3.1.16). Catalysed by acetyl-CoA acyltransferase: J7655_06605, fadA.
  4-Chlorocatechol <=> 3-Chloro-cis,cis-muconate. 4-Chlorocatechol + Oxygen <=> 3-Chloro-cis,cis-muconate (R04258, EC 1.13.11.1). Catalysed by catechol 1,2-dioxygenase: catA.
  Lactoyl-CoA <=> (S)-Lactate. Lactoyl-CoA + Acetate <=> (S)-Lactate + Acetyl-CoA (R05508, EC 2.8.3.1). Catalysed by propionate CoA-transferase: J7655_19230.
  Urea-1-carboxylate <=> CO2. Urea-1-carboxylate + H2O <=> 2 CO2 + 2 Ammonia (R00005, EC 3.5.1.54). Catalysed by allophanate hydrolase: atzF (J7655_03490).
  1-Hydroxymethylnaphthalene <=> 1-Naphthaldehyde. 1-Hydroxymethylnaphthalene + NAD+ <=> 1-Naphthaldehyde + NADH + H+ (R06917, EC 1.1.1.1). Catalysed by S-(hydroxymethyl)glutathione dehydrogenase / alcohol dehydrogenase: J7655_07405; alcohol dehydrogenase, propanol-preferring: adhP.
  (2-Naphthyl)methanol <=> 2-Naphthaldehyde. (2-Naphthyl)methanol + NAD+ <=> 2-Naphthaldehyde + NADH + H+ (R06927, EC 1.1.1.1). Catalysed by S-(hydroxymethyl)glutathione dehydrogenase / alcohol dehydrogenase: J7655_07405; alcohol dehydrogenase, propanol-preferring: adhP.
  2-Phenylacetamide <=> Phenylacetic acid. 2-Phenylacetamide + H2O <=> Phenylacetic acid + Ammonia (R02540, EC 3.5.1.4). Catalysed by amidase: J7655_13685.
  Thiobenzamide <=> Thiobenzamide S-oxide. Thiobenzamide + Oxygen + NADPH + H+ <=> Thiobenzamide S-oxide + NADP+ + H2O (R07836, EC 1.14.13.-). Catalysed by monooxygenase: J7655_02160.
  Thiobenzamide S-oxide <=> Thiobenzamide S,S-dioxide. Thiobenzamide S-oxide + NADPH + H+ + Oxygen <=> Thiobenzamide S,S-dioxide + NADP+ + H2O (R07837, EC 1.14.13.-). Catalysed by monooxygenase: J7655_02160.
  Benzamide <=> Benzoate. Benzamide + H2O <=> Benzoate + Ammonia (R05590, EC 3.5.1.4). Catalysed by amidase: J7655_13685.
  Trinitrotoluene <=> 4-Hydroxylamino-2,6-dinitrotoluene. Trinitrotoluene + 2 NADPH + 2 H+ <=> 4-Hydroxylamino-2,6-dinitrotoluene + 2 NADP+ + H2O (R08014, EC 1.-.-.-). Catalysed by nitroreductase / dihydropteridine reductase: nfsB (J7655_10155).
  Trinitrotoluene <=> 4-Hydroxylamino-2,6-dinitrotoluene. Trinitrotoluene + 2 NADH + 2 H+ <=> 4-Hydroxylamino-2,6-dinitrotoluene + 2 NAD+ + H2O (R08017, EC 1.-.-.-). Catalysed by nitroreductase / dihydropteridine reductase: nfsB.
  Trinitrotoluene <=> 2-Hydroxylamino-4,6-dinitrotoluene. Trinitrotoluene + 2 NADH + 2 H+ <=> 2-Hydroxylamino-4,6-dinitrotoluene + 2 NAD+ + H2O (R08042, EC 1.-.-.-). Catalysed by nitroreductase / dihydropteridine reductase: nfsB.
  Nerol <=> cis-Citral. Nerol + NADP+ <=> cis-Citral + NADPH + H+ (R08083, EC 1.1.1.183). Catalysed by alcohol/geraniol dehydrogenase (NADP+): J7655_19190.
  Links (R)-(+)-Citronellal and Citronellate. (R)-(+)-Citronellal + NAD+ + H2O <=> Citronellate + NADH + H+ (R08087, EC 1.2.1.-). Catalysed by citronellol/citronellal dehydrogenase: J7655_12390; citronellol/citronellal dehydrogenase: J7655_12415.
  Citronellyl-CoA <=> Geranoyl-CoA. Citronellyl-CoA + Acceptor <=> Geranoyl-CoA + Reduced acceptor (R08089, EC 1.3.99.-). Catalysed by citronellyl-CoA dehydrogenase: atuD (J7655_12400).
  Links (S)-(-)-Citronellal and Citronellate. (S)-(-)-Citronellal + NAD+ + H2O <=> Citronellate + NADH + H+ (R08096, EC 1.2.1.-). Catalysed by citronellol/citronellal dehydrogenase: J7655_12390; citronellol/citronellal dehydrogenase: J7655_12415.
  2-Fluorobenzoate <=> 2-Fluorocyclohexadiene-cis,cis-1,2-diol-1-carboxylate. 2-Fluorobenzoate + NADH + H+ + Oxygen <=> 2-Fluorocyclohexadiene-cis,cis-1,2-diol-1-carboxylate + NAD+ (R08100, EC 1.14.12.10). Catalysed by benzoate/toluate 1,2-dioxygenase subunit alpha: benA; benzoate/toluate 1,2-dioxygenase subunit beta: benB; benzoate/toluate 1,2-dioxygenase reductase component: J7655_17890.
  2-Fluorobenzoate <=> 6-Fluorocyclohexadiene-cis,cis-1,2-diol-1-carboxylate. 2-Fluorobenzoate + NADH + H+ + Oxygen <=> 6-Fluorocyclohexadiene-cis,cis-1,2-diol-1-carboxylate + NAD+ (R08101, EC 1.14.12.10). Catalysed by benzoate/toluate 1,2-dioxygenase subunit alpha: benA; benzoate/toluate 1,2-dioxygenase subunit beta: benB; benzoate/toluate 1,2-dioxygenase reductase component: J7655_17890.
  3-Fluorocatechol <=> 2-Fluoro-cis,cis-muconate. 3-Fluorocatechol + Oxygen <=> 2-Fluoro-cis,cis-muconate (R08114, EC 1.13.11.1). Catalysed by catechol 1,2-dioxygenase: catA.
  4-Fluorocatechol <=> 3-Fluoro-cis,cis-muconate. 4-Fluorocatechol + Oxygen <=> 3-Fluoro-cis,cis-muconate (R08115, EC 1.13.11.1). Catalysed by catechol 1,2-dioxygenase: catA.
  3-Fluoro-cis,cis-muconate <=> 4-Fluoromuconolactone (R08116, EC 5.5.1.1). Catalysed by muconate cycloisomerase: J7655_17875.
  3-Fluorobenzoate <=> 3-Fluorocyclohexadiene-cis,cis-1,2-diol-1-carboxylate. 3-Fluorobenzoate + NADH + Oxygen + H+ <=> 3-Fluorocyclohexadiene-cis,cis-1,2-diol-1-carboxylate + NAD+ (R08108, EC 1.14.12.10). Catalysed by benzoate/toluate 1,2-dioxygenase subunit alpha: benA; benzoate/toluate 1,2-dioxygenase subunit beta: benB; benzoate/toluate 1,2-dioxygenase reductase component: J7655_17890.
  3-Fluorocyclohexadiene-cis,cis-1,2-diol-1-carboxylate <=> 3-Fluorocatechol. 3-Fluorocyclohexadiene-cis,cis-1,2-diol-1-carboxylate + NAD+ <=> 3-Fluorocatechol + NADH + CO2 + H+ (R08111, EC 1.3.1.25). Catalysed by dihydroxycyclohexadiene carboxylate dehydrogenase: J7655_17885.
  3-Fluorobenzoate <=> 5-Fluorocyclohexadiene-cis,cis-1,2-diol-1-carboxylate. 3-Fluorobenzoate + NADH + H+ + Oxygen <=> 5-Fluorocyclohexadiene-cis,cis-1,2-diol-1-carboxylate + NAD+ (R08109, EC 1.14.12.10). Catalysed by benzoate/toluate 1,2-dioxygenase subunit alpha: benA; benzoate/toluate 1,2-dioxygenase subunit beta: benB; benzoate/toluate 1,2-dioxygenase reductase component: J7655_17890.
  5-Fluorocyclohexadiene-cis,cis-1,2-diol-1-carboxylate <=> 4-Fluorocatechol. 5-Fluorocyclohexadiene-cis,cis-1,2-diol-1-carboxylate + NAD+ <=> 4-Fluorocatechol + NADH + CO2 + H+ (R08112, EC 1.3.1.25). Catalysed by dihydroxycyclohexadiene carboxylate dehydrogenase: J7655_17885.
  4-Fluorobenzoate <=> 4-Fluorocyclohexadiene-cis,cis-1,2-diol-1-carboxylate. 4-Fluorobenzoate + NADH + H+ + Oxygen <=> 4-Fluorocyclohexadiene-cis,cis-1,2-diol-1-carboxylate + NAD+ (R08110, EC 1.14.12.10). Catalysed by benzoate/toluate 1,2-dioxygenase subunit alpha: benA; benzoate/toluate 1,2-dioxygenase subunit beta: benB; benzoate/toluate 1,2-dioxygenase reductase component: J7655_17890.
  4-Fluorocyclohexadiene-cis,cis-1,2-diol-1-carboxylate <=> 4-Fluorocatechol. 4-Fluorocyclohexadiene-cis,cis-1,2-diol-1-carboxylate + NAD+ <=> 4-Fluorocatechol + NADH + CO2 + H+ (R08113, EC 1.3.1.25). Catalysed by dihydroxycyclohexadiene carboxylate dehydrogenase: J7655_17885.
  Tetrachlorocatechol <=> Tetrachloro-cis,cis-muconate. Tetrachlorocatechol + Oxygen <=> Tetrachloro-cis,cis-muconate (R09134, EC 1.13.11.1). Catalysed by catechol 1,2-dioxygenase: catA.
  Links beta-Citronellol and (R)-(+)-Citronellal. beta-Citronellol + NAD+ <=> (R)-(+)-Citronellal + NADH + H+ (R10125, EC 1.1.1.-). Catalysed by citronellol/citronellal dehydrogenase: J7655_12390; citronellol/citronellal dehydrogenase: J7655_12415.
  Links (-)-Citronellol and (S)-(-)-Citronellal. (-)-Citronellol + NAD+ <=> (S)-(-)-Citronellal + NADH + H+ (R10126, EC 1.1.1.-). Catalysed by citronellol/citronellal dehydrogenase: J7655_12390; citronellol/citronellal dehydrogenase: J7655_12415.
  Methanesulfonic acid <=> Sulfite. Methanesulfonic acid + Reduced FMN + Oxygen <=> FMN + Sulfite + H2O + Formaldehyde (R10206, EC 1.14.14.34, 1.14.14.5). Catalysed by FMN reductase: ssuE (J7655_20380); alkanesulfonate monooxygenase: ssuD (J7655_20370).
  3,24-Dioxocholest-4-en-26-oyl-CoA <=> 3-Oxochol-4-en-24-oyl-CoA. 3,24-Dioxocholest-4-en-26-oyl-CoA + CoA <=> 3-Oxochol-4-en-24-oyl-CoA + Propanoyl-CoA (R13467, EC 2.3.1.16). Catalysed by acetyl-CoA acyltransferase: J7655_06605, fadA.
  3,22-Dioxochol-4-en-24-oyl-CoA <=> 3-Oxopregnene-20-carboxyl-CoA. 3,22-Dioxochol-4-en-24-oyl-CoA + CoA <=> 3-Oxopregnene-20-carboxyl-CoA + Acetyl-CoA (R13471, EC 2.3.1.16). Catalysed by acetyl-CoA acyltransferase: J7655_06605, fadA.
  3-[(3aS,4S,5R,7aS)-5-Hydroxy-7a-methyl-1-oxooctahydro-1H-inden-4-yl]-3-oxopropanoyl-CoA <=> (3aS,4S,5R,7aS)-5-Hydroxy-7a-methyl-1-oxooctahydro-1H-indene-4-carboxyl-CoA + Acetyl-CoA. 3-[(3aS,4S,5R,7aS)-5-Hydroxy-7a-methyl-1-oxooctahydro-1H-inden-4-yl]-3-oxopropanoyl-CoA + CoA <=> (3aS,4S,5R,7aS)-5-Hydroxy-7a-methyl-1-oxooctahydro-1H-indene-4-carboxyl-CoA + Acetyl-CoA (R13479, EC 2.3.1.16). Catalysed by acetyl-CoA acyltransferase: J7655_06605, fadA.
  9-Carboxy-6-methyl-3,7-dioxononanoyl-CoA <=> 7-Carboxy-4-methyl-5-oxoheptanoyl-CoA. 9-Carboxy-6-methyl-3,7-dioxononanoyl-CoA + CoA <=> 7-Carboxy-4-methyl-5-oxoheptanoyl-CoA + Acetyl-CoA (R13483, EC 2.3.1.16). Catalysed by acetyl-CoA acyltransferase: J7655_06605, fadA.
  Guanidine <=> Carboxyguanidine. ATP + Guanidine + HCO3- <=> ADP + Orthophosphate + Carboxyguanidine (R13626, EC 6.3.4.26). Catalysed by urea/guanidine carboxylase: uca (J7655_03480).

## Other genes on the map
  J7655_07705: CoA transferase [K01796; EC 5.1.99.4]
  fdx (J7655_15750): ISC system 2Fe-2S type ferredoxin [K04755]

This pathway is Microbial metabolism in diverse environments - Pseudomonas wenzhouensis.
KEGG pathway pwz01120

## Modules complete in this genome
  Pentose phosphate pathway, non-oxidative phase, fructose-6P => ribose-5P (M00007)
  Entner-Doudoroff pathway, glucose-6P => glyceraldehyde-3P + pyruvate (M00008)
  Assimilatory sulfate reduction, sulfate => H2S (M00176)
  Benzoate degradation, benzoate => catechol / methylbenzoate => methylcatechol (M00551)
  Catechol ortho-cleavage, catechol => 3-oxoadipate (M00568)
  Phosphate acetyltransferase-acetate kinase pathway, acetyl-CoA => acetate (M00579)
  Methylcitrate cycle (M00982)

## Related pathways
  Glycolysis / Gluconeogenesis; Citrate cycle (TCA cycle); Pentose phosphate pathway; Fructose and mannose metabolism; Ascorbate and aldarate metabolism; Purine metabolism; Glycine, serine and threonine metabolism; Lysine biosynthesis; Lysine degradation; Tyrosine metabolism; Phenylalanine metabolism; Chlorocyclohexane and chlorobenzene degradation; Benzoate degradation; Fluorobenzoate degradation; Phosphonate and phosphinate metabolism; Inositol phosphate metabolism; Pyruvate metabolism; Xylene degradation; Toluene degradation; Chloroalkane and chloroalkene degradation; Naphthalene degradation; Aminobenzoate degradation; Glyoxylate and dicarboxylate metabolism; Nitrotoluene degradation; Styrene degradation; Methane metabolism; Carbon fixation by Calvin cycle; Other carbon fixation pathways; Vitamin B6 metabolism; Nicotinate and nicotinamide metabolism; Atrazine degradation; Limonene degradation; Pinene, camphor and geraniol degradation; Nitrogen metabolism; Sulfur metabolism; Caprolactam degradation
